One subsystem of Leptolyngbya_sp.O-77 (paromita98/RECONSTRUCTION-OF-GENOME-SCALE-METABOLIC-MODEL), a genome-scale metabolic model of an organism or community that the file does not name: 3 reactions and 1 gene.

1. L-Cysteine hydrogen-sulfide-lyase (deaminating; pyruvate-forming), EC 4.4.1.1, 4.4.1.28
   H2O + L-Cysteine => H+ + Pyruvate + NH3 + H2S  (cytosol)
   Genes: NZ_AP017367_1_1041820_1042749

2. 5-Methyltetrahydropteroyltri-L-glutamate:L-homocysteine S-methyltransferase, EC 2.1.1.14
   Homocysteine + 5-Methyltetrahydropteroyltri-L-glutamate => L-Methionine + Tetrahydropteroyltri-L-glutamate  (cytosol)

3. 5-methyltetrahydropteroyltri-L-glutamate:L-selenohomocysteine Se-methyltransferase, EC 2.1.1.14
   5-Methyltetrahydropteroyltri-L-glutamate + Selenohomocysteine <=> Tetrahydropteroyltri-L-glutamate + Selenomethionine  (cytosol)

Subsystem: L-methionine biosynthesis I